Leucine Biosynthesis (SMP0644467)

Organism: Silanimonas lenta DSM 16282
Category: Metabolite Pathway / Metabolic
Propagated by homology from SMP0000831

Description
Leucine biosynthesis involves a five-step conversion process starting with the valine precursor 2-keto-isovalerate interacting with acetyl-CoA and water through a 2-isopropylmalate synthase resulting in Coenzyme A, hydrogen Ion and 2-isopropylmalic acid. The latter compound reacts with isopropylmalate isomerase which dehydrates the compound resulting in a Isopropylmaleate. This compound reacts with water through a isopropylmalate isomerase resulting in 3-isopropylmalate. This compound interacts with a NAD-driven D-malate / 3-isopropylmalate dehydrogenase results in 2-isopropyl-3-oxosuccinate. This compound interacts spontaneously with hydrogen resulting in the release of carbon dioxide and ketoleucine. Ketoleucine interacts in a reversible reaction with L-glutamic acid through a branched-chain amino-acid aminotransferase resulting in Oxoglutaric acid and L-leucine. L-leucine can then be exported outside the cytoplasm through a transporter: L-amino acid efflux transporter. In the final step, ketoleucine can be catalyzed to form L-leucine by branched-chain amino-acid aminotransferase (IlvE) and tyrosine aminotransferase (TryB). L-Glutamic acid can also be transformed into oxoglutaric acid by these two enzymes. Tyrosine aminotransferase can be suppressed by lecuine, and inhibited by 2-keto-isovarlerate and its end product, tyrosine. 2-ketoisocaproate can not be introduced if 2-keto-isovarlerate inhibit TyrB and IlvE is absent.